Glycolysis / Gluconeogenesis - Agrobacterium tumefaciens Ach5
KEGG pathway atf00010
Organism: Agrobacterium tumefaciens Ach5 (Prokaryotes > Bacteria > Alphaproteobacteria > Agrobacterium)
Genes are placed on KEGG's reference pathway by orthology. The organism may not use every step.
Class: Metabolism > Carbohydrate metabolism

[Glycolysis, core module involving three-carbon compounds (module M00002, complete in this genome)]
Step 1: Glycerone phosphate <=> D-Glyceraldehyde 3-phosphate. D-Glyceraldehyde 3-phosphate <=> Glycerone phosphate (R01015, EC 5.3.1.1). Catalysed by triosephosphate isomerase (TIM): tpiA (Ach5_15520).
Step 2: D-Glyceraldehyde 3-phosphate <=> 3-Phospho-D-glyceroyl phosphate. D-Glyceraldehyde 3-phosphate + Orthophosphate + NAD+ <=> 3-Phospho-D-glyceroyl phosphate + NADH + H+ (R01061, EC 1.2.1.12). Catalysed by glyceraldehyde 3-phosphate dehydrogenase (phosphorylating): gapA (Ach5_35260).
Step 3: 3-Phospho-D-glyceroyl phosphate <=> 3-Phospho-D-glycerate. ATP + 3-Phospho-D-glycerate <=> ADP + 3-Phospho-D-glyceroyl phosphate (R01512, EC 2.7.2.3). Catalysed by phosphoglycerate kinase: pgk (Ach5_35290).
Step 4: 3-Phospho-D-glycerate <=> 2-Phospho-D-glycerate. 2-Phospho-D-glycerate <=> 3-Phospho-D-glycerate (R01518, EC 5.4.2.11, 5.4.2.12). Catalysed by 2,3-bisphosphoglycerate-independent phosphoglycerate mutase: pgm (Ach5_33290); 2,3-bisphosphoglycerate-dependent phosphoglycerate mutase: Ach5_22200.
Step 5: 2-Phospho-D-glycerate <=> Phosphoenolpyruvate. 2-Phospho-D-glycerate <=> Phosphoenolpyruvate + H2O (R00658, EC 4.2.1.11). Catalysed by enolase 1/2/3: eno (Ach5_12940).
Step 6: Phosphoenolpyruvate => Pyruvate. ATP + Pyruvate <=> ADP + Phosphoenolpyruvate (R00200, EC 2.7.1.40). Catalysed by pyruvate kinase: pykA (Ach5_35540).

[Pyruvate oxidation, pyruvate => acetyl-CoA (module M00307, complete in this genome)]
Step 1: Pyruvate + Thiamin diphosphate => 2-(alpha-Hydroxyethyl)thiamine diphosphate. Pyruvate + Thiamin diphosphate <=> 2-(alpha-Hydroxyethyl)thiamine diphosphate + CO2 (R00014, EC 1.2.4.1). Catalysed by pyruvate dehydrogenase E1 component subunit alpha: pdhA (Ach5_12960); pyruvate dehydrogenase E1 component subunit beta: pdhB (Ach5_12970).
Step 2: 2-(alpha-Hydroxyethyl)thiamine diphosphate + Enzyme N6-(lipoyl)lysine <=> [Dihydrolipoyllysine-residue acetyltransferase] S-acetyldihydrolipoyllysine + Thiamin diphosphate (R03270, EC 1.2.4.1). Catalysed by pyruvate dehydrogenase E1 component subunit alpha: pdhA; pyruvate dehydrogenase E1 component subunit beta: pdhB.
Step 3: [Dihydrolipoyllysine-residue acetyltransferase] S-acetyldihydrolipoyllysine <=> Acetyl-CoA + Enzyme N6-(dihydrolipoyl)lysine. Acetyl-CoA + Enzyme N6-(dihydrolipoyl)lysine <=> CoA + [Dihydrolipoyllysine-residue acetyltransferase] S-acetyldihydrolipoyllysine (R02569, EC 2.3.1.12). Catalysed by pyruvate dehydrogenase E2 component (dihydrolipoyllysine-residue acetyltransferase): aceF (Ach5_12980).
Alternative to steps 1-3: Pyruvate => Acetyl-CoA. Pyruvate + CoA + NAD+ <=> Acetyl-CoA + CO2 + NADH + H+ (R00209, EC 1.2.1.104). Catalysed by pyruvate dehydrogenase E1 component subunit alpha: pdhA; pyruvate dehydrogenase E1 component subunit beta: pdhB; dihydrolipoyl dehydrogenase: lpdA (Ach5_25170), lpdA (Ach5_13000); pyruvate dehydrogenase E2 component (dihydrolipoyllysine-residue acetyltransferase): aceF.
Step 4: Enzyme N6-(dihydrolipoyl)lysine <=> Enzyme N6-(lipoyl)lysine. Enzyme N6-(dihydrolipoyl)lysine + NAD+ <=> Enzyme N6-(lipoyl)lysine + NADH + H+ (R07618, EC 1.8.1.4). Catalysed by dihydrolipoyl dehydrogenase: lpdA.

[Glycolysis (Embden-Meyerhof pathway), glucose => pyruvate (module M00001, partly present)]
Step 1: alpha-D-Glucose => alpha-D-Glucose 6-phosphate. ATP + alpha-D-Glucose <=> ADP + alpha-D-Glucose 6-phosphate (R01786, EC 2.7.1.2). Catalysed by glucokinase: glk (Ach5_01690). Alternatively: Polyphosphate + alpha-D-Glucose <=> Polyphosphate + alpha-D-Glucose 6-phosphate (R02189, EC 2.7.1.63). Catalysed by polyphosphate glucokinase: Ach5_28580.
Step 2: alpha-D-Glucose 6-phosphate <=> D-Fructose 6-phosphate (R13199, EC 5.3.1.9). Catalysed by glucose-6-phosphate isomerase: pgi (Ach5_03770).
Step 3: D-Fructose 6-phosphate => D-Fructose 1,6-bisphosphate. Reaction R00756 or R05805. No gene is listed for this step.
Step 4: D-Fructose 1,6-bisphosphate <=> Glycerone phosphate + D-Glyceraldehyde 3-phosphate (R01068, EC 4.1.2.13). Catalysed by fructose-bisphosphate aldolase, class I: Ach5_35300.
Step 5: Glycerone phosphate <=> D-Glyceraldehyde 3-phosphate. Reaction R01015 (tpiA), as in step 1 of module M00002.
Step 6: D-Glyceraldehyde 3-phosphate <=> 3-Phospho-D-glyceroyl phosphate. Reaction R01061 (gapA), as in step 2 of module M00002.
Step 7: 3-Phospho-D-glyceroyl phosphate <=> 3-Phospho-D-glycerate. Reaction R01512 (pgk), as in step 3 of module M00002.
Step 8: 3-Phospho-D-glycerate <=> 2-Phospho-D-glycerate. Reaction R01518 (pgm, Ach5_22200), as in step 4 of module M00002.
Step 9: 2-Phospho-D-glycerate <=> Phosphoenolpyruvate. Reaction R00658 (eno), as in step 5 of module M00002.
Step 10: Phosphoenolpyruvate => Pyruvate. Reaction R00200 (pykA), as in step 6 of module M00002.

[Further reactions]
Oxaloacetate => Phosphoenolpyruvate. ATP + Oxaloacetate <=> ADP + Phosphoenolpyruvate + CO2 (R00341, EC 4.1.1.49). Catalysed by phosphoenolpyruvate carboxykinase (ATP): pckA (Ach5_00340).
alpha-D-Glucose <=> beta-D-Glucose (R01602, EC 5.1.3.3). Catalysed by aldose 1-epimerase: Ach5_48050, Ach5_38620, Ach5_26040.
beta-D-Glucose => beta-D-Glucose 6-phosphate. ATP + beta-D-Glucose <=> ADP + beta-D-Glucose 6-phosphate (R01600, EC 2.7.1.2). Catalysed by glucokinase: glk.
beta-D-Glucose => beta-D-Glucose 6-phosphate. Polyphosphate + beta-D-Glucose <=> Polyphosphate + beta-D-Glucose 6-phosphate (R02187, EC 2.7.1.63). Catalysed by polyphosphate glucokinase: Ach5_28580.
alpha-D-Glucose 6-phosphate <=> beta-D-Glucose 6-phosphate (R02739, EC 5.3.1.9). Catalysed by glucose-6-phosphate isomerase: pgi.
alpha-D-Glucose 6-phosphate <=> beta-D-Fructose 6-phosphate (R02740, EC 5.3.1.9). Catalysed by glucose-6-phosphate isomerase: pgi.
D-Fructose 6-phosphate <=> D-Fructose 1,6-bisphosphate. Diphosphate + D-Fructose 6-phosphate <=> Orthophosphate + D-Fructose 1,6-bisphosphate (R00764, EC 2.7.1.90). Catalysed by diphosphate-dependent phosphofructokinase: pfp (Ach5_20010).
Pyruvate <=> Phosphoenolpyruvate. ATP + Pyruvate + Orthophosphate <=> AMP + Phosphoenolpyruvate + Diphosphate (R00206, EC 2.7.9.1). Catalysed by pyruvate, orthophosphate dikinase: ppdK (Ach5_07220).
Acetate => Acetyl-CoA. ATP + Acetate + CoA <=> AMP + Diphosphate + Acetyl-CoA (R00235, EC 6.2.1.1). Catalysed by acetyl-CoA synthetase: acs (Ach5_26290), Ach5_48360.
Acetaldehyde <=> Acetate. Acetaldehyde + NAD+ + H2O <=> Acetate + NADH + H+ (R00710, EC 1.2.1.3). Catalysed by aldehyde dehydrogenase (NAD+): Ach5_32630, Ach5_49760, Ach5_50690, Ach5_47420, Ach5_48430.
Acetaldehyde <=> Acetate. Acetaldehyde + NADP+ + H2O <=> Acetate + NADPH + H+ (R00711, EC 1.2.1.-). Catalysed by aldehyde dehydrogenase: aldA (Ach5_21010).
Ethanol <=> Acetaldehyde. Ethanol + NADP+ <=> Acetaldehyde + NADPH + H+ (R00746, EC 1.1.1.2). Catalysed by alcohol dehydrogenase (NADP+): Ach5_19070, Ach5_14990.
Ethanol <=> Acetaldehyde. Ethanol + NAD+ <=> Acetaldehyde + NADH + H+ (R00754, EC 1.1.1.1). Catalysed by S-(hydroxymethyl)glutathione dehydrogenase / alcohol dehydrogenase: adhC (Ach5_16000); alcohol dehydrogenase, propanol-preferring: adhP (Ach5_05470).
D-Glucose 1-phosphate <=> alpha-D-Glucose 6-phosphate (R00959, EC 5.4.2.2). Catalysed by phosphoglucomutase: exoC (Ach5_38540).

[Modules complete in this genome]
Glycolysis, core module involving three-carbon compounds (M00002)
Pyruvate oxidation, pyruvate => acetyl-CoA (M00307)
